One subsystem of 38284.26 (emmamglass/ProbioticsAndWomensHealth), a genome-scale metabolic model of Corynebacterium accolens: 4 reactions and 5 genes.
The model file names no subsystems; reactions are grouped by the subsystem or pathway that their identifiers have in BiGG, VMH, KEGG or MetaCyc, so a group may be only a fragment of its pathway.
Identifiers like kit:CFP65_0598 are KEGG genes, often of other species, which seem to stand in for this genome's matching genes.

1. tamoxifen,NADPH:oxygen oxidoreductase (N-oxide-forming), EC 1.14.13.8
   Tamoxifen + NADPH + O2 <=> Tamoxifen N-oxide + H2O + NADP  (cytosol)
   Genes: kit:CFP65_0598

2. 2-phenyl-1,3-propanediol monocarbamate:NAD+ oxidoreductase, EC 1.1.1.1
   2-Phenyl-1,3-propanediol monocarbamate + NAD <=> 3-Carbamoyl-2-phenylpropionaldehyde + NADH + H+  (cytosol)
   Genes: nox:C5F49_08090 or lpt:zj316_0295 or ams:AMIS_46280 or cur:cu1829

3. 4-hydroxy-5-phenyltetrahydro-1,3-oxazin-2-one:NAD+ oxidoreductase, EC 1.1.1.1
   4-Hydroxy-5-phenyltetrahydro-1,3-oxazin-2-one + NAD => 5-Phenyl-1,3-oxazinane-2,4-dione + NADH + H+  (cytosol)
   Genes: nox:C5F49_08090 or lpt:zj316_0295 or ams:AMIS_46280 or cur:cu1829

4. alcophosphamide:NAD+ oxidoreductase, EC 1.1.1.1
   Aldophosphamide + NADH + H+ <=> Alcophosphamide + NAD  (cytosol)
   Genes: nox:C5F49_08090 or lpt:zj316_0295 or ams:AMIS_46280 or cur:cu1829

Subsystem: Drug metabolism - cytochrome P450